Path2Models BMID000000140885: Fatty acid elongation
Organism: Vibrio cholerae serotype O1 (strain ATCC 39315 / El Tor Inaba N16961)
25 reactions and 11 genes.
The model assigns no subsystems; reactions are grouped by the KEGG pathway of their KEGG reaction, so a group may be only a fragment of its pathway. Arrows are two-way because the pipeline did not curate directions.

1. butanoyl-CoA:acetyl-CoA C-butanoyltransferase, EC 2.3.1.155, 2.3.1.16, 2.3.1.9
   CoA + 3-oxohexanoyl-CoA <-> acetyl-CoA(4-) + butanoyl-CoA  (intracellular)
   Genes: VCA0690 or VC1046 or VC2759
   KEGG R01177

2. Hexanoyl-CoA:acetyl-CoA C-acyltransferase, EC 2.3.1.155, 2.3.1.16, 2.3.1.9
   CoA + 3-oxooctanoyl-CoA <-> acetyl-CoA(4-) + hexanoyl-CoA  (intracellular)
   Genes: VC1046 or VC2759
   KEGG R04747

3. Octanoyl-CoA:acetyl-CoA C-acyltransferase, EC 2.3.1.155, 2.3.1.16, 2.3.1.9
   CoA + 3-oxodecanoyl-CoA <-> acetyl-CoA(4-) + octanoyl-CoA(4-)  (intracellular)
   Genes: VC1046 or VC2759
   KEGG R03778

4. Decanoyl-CoA:acetyl-CoA C-acyltransferase, EC 2.3.1.155, 2.3.1.16, 2.3.1.9
   CoA + 3-oxolauroyl-CoA <-> acetyl-CoA(4-) + decanoyl-CoA  (intracellular)
   Genes: VC1046 or VC2759
   KEGG R04742

5. Lauroyl-CoA:acetyl-CoA C-acyltransferase, EC 2.3.1.155, 2.3.1.16, 2.3.1.9
   CoA + 3-oxotetradecanoyl-CoA <-> acetyl-CoA(4-) + lauroyl-CoA(4-)  (intracellular)
   Genes: VC1046 or VC2759
   KEGG R03858

6. myristoyl-CoA:acetylCoA C-myristoyltransferase, EC 2.3.1.155, 2.3.1.16, 2.3.1.9
   CoA + 3-oxopalmitoyl-CoA(4-) <-> acetyl-CoA(4-) + myristoyl-CoA(4-)  (intracellular)
   Genes: VC1046 or VC2759
   KEGG R03991

7. trans-Tetradec-2-enoyl-CoA reductase, EC 1.3.1.38, 1.3.1.8
   H(+) + NADPH + trans-tetradec-2-enoyl-CoA <-> myristoyl-CoA(4-) + NADP(+)  (intracellular)
   Genes: VC2231
   KEGG R03989

8. hexadecanoyl-CoA:NADP+ trans-2-oxidoreductase, EC 1.3.1.38, 1.3.1.8
   H(+) + (E)-hexadec-2-enoyl-CoA + NADPH <-> NADP(+) + palmitoyl-CoA  (intracellular)
   Genes: VC2231
   KEGG R01278

9. trans-Dodec-2-enoyl-CoA reductase, EC 1.3.1.38, 1.3.1.8
   H(+) + NADPH + trans-dodec-2-enoyl-CoA(4-) <-> lauroyl-CoA(4-) + NADP(+)  (intracellular)
   Genes: VC2231
   KEGG R03856

10. trans-Dec-2-enoyl-CoA reductase, EC 1.3.1.38, 1.3.1.8
   H(+) + trans-dec-2-enoyl-CoA + NADPH <-> decanoyl-CoA + NADP(+)  (intracellular)
   Genes: VC2231
   KEGG R04753

11. trans-Oct-2-enoyl-CoA reductase, EC 1.3.1.38, 1.3.1.8
   H(+) + NADPH + trans-oct-2-enoyl-CoA <-> octanoyl-CoA(4-) + NADP(+)  (intracellular)
   Genes: VC2231
   KEGG R03776

12. trans-Hex-2-enoyl-CoA reductase, EC 1.3.1.38, 1.3.1.8
   H(+) + NADPH + trans-hex-2-enoyl-CoA <-> NADP(+) + hexanoyl-CoA  (intracellular)
   Genes: VC2231
   KEGG R06985

13. Palmitoyl-CoA hydrolase, EC 3.1.2.2, 3.1.2.22
   H2O + palmitoyl-CoA <-> H(+) + palmitate + CoA  (intracellular)
   Genes: VC1701 or VC1063 or VCA0783 or VC1985 or VC2484
   KEGG R01274

14. (S)-hydroxyhexanoyl-CoA:NAD+ oxidoreductase, EC 1.1.1.211, 1.1.1.35
   H(+) + NADH(2-) + 3-oxohexanoyl-CoA <-> (S)-3-hydroxyhexanoyl-CoA + NAD(+)  (intracellular)
   Genes: VC1047 or VC2758
   KEGG R04748

15. (S)-Hydroxyhexanoyl-CoA hydro-lyase, EC 4.2.1.-, 4.2.1.17, 4.2.1.74
   H2O + trans-hex-2-enoyl-CoA <-> (S)-3-hydroxyhexanoyl-CoA  (intracellular)
   Genes: VC1047 or VC2758
   KEGG R04749

16. (S)-hydroxyoctanoyl-CoA:NAD+ oxidoreductase, EC 1.1.1.211, 1.1.1.35
   H(+) + NADH(2-) + 3-oxooctanoyl-CoA <-> (S)-3-hydroxyoctanoyl-CoA + NAD(+)  (intracellular)
   Genes: VC1047 or VC2758
   KEGG R04745

17. (S)-Hydroxyoctanoyl-CoA hydro-lyase, EC 4.2.1.17, 4.2.1.74
   H2O + trans-oct-2-enoyl-CoA <-> (S)-3-hydroxyoctanoyl-CoA  (intracellular)
   Genes: VC1047 or VC2758
   KEGG R04746

18. (S)-hydroxydecanoyl-CoA:NAD+ oxidoreductase, EC 1.1.1.211, 1.1.1.35
   H(+) + NADH(2-) + 3-oxodecanoyl-CoA <-> (S)-3-hydroxydecanoyl-CoA + NAD(+)  (intracellular)
   Genes: VC1047 or VC2758
   KEGG R04743

19. (S)-Hydroxydecanoyl-CoA hydro-lyase, EC 4.2.1.17, 4.2.1.74
   H2O + trans-dec-2-enoyl-CoA <-> (S)-3-hydroxydecanoyl-CoA  (intracellular)
   Genes: VC1047 or VC2758
   KEGG R04744

20. (S)-3-hydroxydodecanoyl-CoA:NAD+ oxidoreductase, EC 1.1.1.211, 1.1.1.35
   H(+) + NADH(2-) + 3-oxolauroyl-CoA <-> (S)-3-hydroxylauroyl-CoA + NAD(+)  (intracellular)
   Genes: VC1047 or VC2758
   KEGG R04741

21. (S)-3-Hydroxydodecanoyl-CoA hydro-lyase, EC 4.2.1.17, 4.2.1.74
   H2O + trans-dodec-2-enoyl-CoA(4-) <-> (S)-3-hydroxylauroyl-CoA  (intracellular)
   Genes: VC1047 or VC2758
   KEGG R04170

22. (S)-3-Hydroxytetradecanoyl-CoA:NAD+ oxidoreductase, EC 1.1.1.211, 1.1.1.35
   H(+) + NADH(2-) + 3-oxotetradecanoyl-CoA <-> (S)-3-hydroxytetradecanoyl-CoA + NAD(+)  (intracellular)
   Genes: VC1047 or VC2758
   KEGG R04739

23. (S)-3-Hydroxytetradecanoyl-CoA hydro-lyase, EC 4.2.1.17, 4.2.1.74
   H2O + trans-tetradec-2-enoyl-CoA <-> (S)-3-hydroxytetradecanoyl-CoA  (intracellular)
   Genes: VC1047 or VC2758
   KEGG R04740

24. (S)-3-Hydroxyhexadecanoyl-CoA:NAD+ oxidoreductase, EC 1.1.1.211, 1.1.1.35
   H(+) + NADH(2-) + 3-oxopalmitoyl-CoA(4-) <-> NAD(+) + (S)-3-hydroxypalmitoyl-CoA  (intracellular)
   Genes: VC1047 or VC2758
   KEGG R04737

25. (S)-3-Hydroxyhexadecanoyl-CoA hydro-lyase, EC 4.2.1.17, 4.2.1.74
   H2O + (E)-hexadec-2-enoyl-CoA <-> (S)-3-hydroxypalmitoyl-CoA  (intracellular)
   Genes: VC1047 or VC2758
   KEGG R04738

Genes: VCA0690, VC1046, VC2759, VC1047, VC2758, VC1701, VC1063, VCA0783, VC1985, VC2484, VC2231